Pentose and glucuronate interconversions in Pasteurella multocida
Subsystem of 747.973 (emmamglass/PATHGENN), a genome-scale metabolic model of Pasteurella multocida. It holds 10 reactions and 9 genes.
The model file names no subsystems; reactions are grouped by the subsystem or pathway that their identifiers have in BiGG, VMH, KEGG or MetaCyc, so a group may be only a fragment of its pathway.
The model names genes by KEGG entries, such as hsc:HVS_02405. These are probably homologs, not this organism's own genes.

1. L-ribulose-5-phosphate 4-epimerase, EC 5.1.3.4
   L-ribulose-5-phosphate <-> D-Xylulose5-phosphate  (cytosol)
   Genes: pdag:4362423_00121

2. Xylulokinase, EC 2.7.1.17
   ATP + D-Lyxulose <-> ADP + H+ + D-Xylulose5-phosphate  (cytosol)
   Genes: pdag:4362423_01918 or hsc:HVS_02405

3. D-Lyxose aldose-ketose-isomerase, EC 5.3.1.15
   D-Lyxulose <-> alpha-D-Lyxose  (cytosol)
   Genes: pdag:4362423_01915

4. Ribulose Phosphate 3 Epimerase, EC 5.-.-.-, 5.1.3.1, 5.1.3.22
   L-ribulose-5-phosphate <-> L-Xylulose 5-phosphate  (cytosol)
   Genes: pdag:4362423_01635

5. ATP:L-xylulose 5-phosphotransferase, EC 2.7.1.53
   L-Lyxulose + ATP <-> L-Xylulose 5-phosphate + ADP + H+  (cytosol)
   Genes: pdag:4362423_01634

6. 3-Dehydro-L-gulonate:NAD+ 2-oxidoreductase, EC 1.1.1.130
   3-Dehydro-L-gulonate + NAD <-> 2,3-Dioxo-L-gulonate + NADH + H+  (cytosol)
   Genes: pdag:4362423_01625

7. 3-Dehydro-L-gulonate:NADP+ 2-oxidoreductase, EC 1.1.1.130
   NADP + 3-Dehydro-L-gulonate <-> NADPH + H+ + 2,3-Dioxo-L-gulonate  (cytosol)
   Genes: pdag:4362423_01625

8. ATP:3-dehydro-L-gulonate 6-phosphotransferase, EC 2.7.1.53
   ATP + 3-Dehydro-L-gulonate <-> ADP + H+ + 3-keto-L-gulonate-6-phosphate  (cytosol)
   Genes: pdag:4362423_01634

9. 3-dehydro-L-gulonate-6-phosphate carboxy-lyase, EC 4.1.1.85
   3-keto-L-gulonate-6-phosphate + H+ -> L-Xylulose 5-phosphate + CO2  (cytosol)
   Genes: pdag:4362423_00127

10. GALU, EC 2.7.7.9
   UTP + Glucose-1-phosphate <-> PPi + UDP-glucose  (cytosol)
   Genes: pdag:4362423_01598